Alanine, aspartate and glutamate metabolism in Staphylococcus epidermidis ATCC 12228
Subsystem of KBase model GCF_000007645.1, a genome-scale metabolic model of Staphylococcus epidermidis ATCC 12228. It holds 10 reactions and 11 genes.
The model file names no subsystems; reactions are grouped by the subsystem or pathway that their identifiers have in BiGG, VMH, KEGG or MetaCyc, so a group may be only a fragment of its pathway.

1. (S)-1-pyrroline-5-carboxylate:NAD+ oxidoreductase (rxn00503_c0), EC 1.5.1.12
   2 H2O + NAD + 1-Pyrroline-5-carboxylate <=> NADH + L-Glutamate + H+  (cytosol)
   Genes: SE2116

2. L-glutamine:D-fructose-6-phosphate isomerase (deaminating) (rxn00555_c0), EC 2.6.1.16
   L-Glutamine + D-fructose-6-phosphate <=> L-Glutamate + D-Glucosamine phosphate  (cytosol)
   Genes: SE1751

3. L-Glutamate:NAD+ oxidoreductase (deaminating) (rxn00182_c0), EC 1.4.1.2, 1.4.1.3, 1.4.1.4
   H2O + NAD + L-Glutamate <=> NADH + NH3 + 2-Oxoglutarate + H+  (cytosol)
   Genes: SE0654

4. L-Aspartate:2-oxoglutarate aminotransferase (rxn00260_c0), EC 2.6.1.1
   2-Oxoglutarate + L-Aspartate <=> L-Glutamate + Oxaloacetate  (cytosol)
   Genes: SE1627

5. L-Glutamate:ammonia ligase (ADP-forming) (rxn00187_c0), EC 6.3.1.2
   ATP + NH3 + L-Glutamate => ADP + Phosphate + L-Glutamine + H+  (cytosol)
   Genes: SE0987

6. L-Glutamate:NADP+ oxidoreductase (transaminating) (rxn00085_c0), EC 1.4.1.13
   NADP + 2 L-Glutamate <=> NADPH + 2-Oxoglutarate + L-Glutamine + H+  (cytosol)
   Genes: SE2311 and SE2312

7. L-Alanine:NAD+ oxidoreductase (deaminating) (rxn00278_c0), EC 1.4.1.1
   H2O + NAD + L-Alanine <=> NADH + NH3 + Pyruvate + H+  (cytosol)
   Genes: SE1384

8. L-Asparagine amidohydrolase (rxn00342_c0), EC 3.5.1.1, 3.5.1.38
   H2O + L-Asparagine <=> NH3 + L-Aspartate  (cytosol)
   Genes: SE1167

9. L-Citrulline:L-aspartate ligase (AMP-forming) (rxn01434_c0), EC 6.3.4.5
   ATP + L-Aspartate + Citrulline <=> PPi + AMP + 2 H+ + L-Argininosuccinate  (cytosol)
   Genes: SE0657

10. 2-(Nomega-L-arginino)succinate arginine-lyase (fumarate-forming) (rxn00802_c0), EC 4.3.2.1
   L-Argininosuccinate <=> L-Arginine + Fumarate  (cytosol)
   Genes: SE0656